One subsystem of Path2Models BMID000000141678, a genome-scale metabolic model of Rhodopseudomonas palustris (strain DX-1): 4 reactions and 15 genes.
The model assigns no subsystems; reactions are grouped by the KEGG pathway of their KEGG reaction, so a group may be only a fragment of its pathway. Arrows are two-way because the pipeline did not curate directions.

reaction | equation | compartment | EC | gene rule | PMID
(R)-3-Hydroxybutanoate:NAD+ oxidoreductase | (R)-3-hydroxybutanoate + NAD(+) <-> H(+) + NADH(2-) + acetoacetate | intracellular | 1.1.1.30 | Rpdx1_4423 or MetaCyc_GHQR_4474_MONOMER | -
(S)-3-hydroxy-3-methylglutaryl-CoA acetoacetate-lyase (acetyl-CoA-forming) | acetoacetate + acetyl-CoA(4-) <-> (3S)-3-hydroxy-3-methylglutaryl-CoA(5-) | intracellular | 4.1.3.4 | Rpdx1_2925 or MetaCyc_GHQR_2964_MONOMER | -
succinyl-CoA:acetoacetate CoA-transferase | acetoacetate + succinyl-CoA(5-) <-> acetoacetyl-CoA(4-) + succinate(2-) | intracellular | 2.8.3.5 | Rpdx1_4367 or Rpdx1_4368 | -
Acetyl-CoA:acetyl-CoA C-acetyltransferase | CoA + acetoacetyl-CoA(4-) <-> 2 acetyl-CoA(4-) | intracellular | 2.3.1.16, 2.3.1.9 | Rpdx1_0561 or Rpdx1_0977 or Rpdx1_1635 or Rpdx1_1908 or Rpdx1_2237 or Rpdx1_3601 or Rpdx1_3775 or Rpdx1_3821 or Rpdx1_4564 | -

Subsystem: Synthesis and degradation of ketone bodies